bin_055 (David-Lee86/min-com-choc): NAD/NADP-NADH/NADPH cytosolic interconversion (yeast)
Organism: an organism or community that the file does not name
5 reactions and 5 genes.

reaction | equation | compartment | EC | gene rule | PMID
ISOCITDEH-RXN: IDH (ambiguous) | D-threo-isocitrate + NADP+ <-> 2-oxoglutarate + CO2 + NADPH | cytosol | - | (bin_055_contig39_128955_129293_-) or (bin_055_contig39_129305_130036_-) or (bin_055_contig39_179786_181048_+) or (bin_055_contig36_219914_221152_-) | -
GLU6PDEHYDROG-RXN: D-Glucose-6-phosphate:NADP+ 1-oxoreductase | D-glucopyranose 6-phosphate + NADP+ -> 6-phospho D-glucono-1,5-lactone + NADPH + H+ | cytosol | - | - | -
NAD-KIN-RXN: ATP:NAD+ 2'-phosphotransferase | NAD+ + ATP -> H+ + NADP+ + ADP | cytosol | - | - | -
NADH-KINASE-RXN: ATP:NADH 2'-phosphotransferase | NADH + ATP -> H+ + NADPH + ADP | cytosol | - | - | -
RXN0-3962: aldehyde dehydrogenase (NADP+) | acetaldehyde + NADP+ + H2O -> acetate + NADPH + 2 H+ | cytosol | - | bin_055_contig25_18598_19644_+ | -